Phenylalanine metabolism in an organism or community that the file does not name
Subsystem of Pseudomonas_A_stutzeri_MAG_01_testmultiplegenomes (TheMEMOLab/SalmonMicrobialGenomeAtlas_SMGA), a genome-scale metabolic model of an organism or community that the file does not name. It holds 7 reactions and 25 genes.
The model file names no subsystems; reactions are grouped by the subsystem or pathway that their identifiers have in BiGG, VMH, KEGG or MetaCyc, so a group may be only a fragment of its pathway.

1. acetaldehyde NAD plus oxidoreductase CoA acetylating, EC 1.2.1.10
   NAD+ + CoA + Acetaldehyde <-> H+ + NADH + Acetyl-CoA  (cytosol)
   Genes: Pseudomonas_A_stutzeri_MAG_01__testmultiplegenomes.RAST.CDS.2357 or Pseudomonas_A_stutzeri_MAG_01__testmultiplegenomes.RAST.CDS.4063 or Pseudomonas_A_stutzeri_MAG_01__testmultiplegenomes.RAST.CDS.2840 or Pseudomonas_A_stutzeri_MAG_01__testmultiplegenomes.RAST.CDS.3874 or Pseudomonas_A_stutzeri_MAG_01__testmultiplegenomes.RAST.CDS.2930 or Pseudomonas_A_stutzeri_MAG_01__testmultiplegenomes.RAST.CDS.418 or Pseudomonas_A_stutzeri_MAG_01__testmultiplegenomes.RAST.CDS.1337

2. Succinyl CoA acetyl CoA C acyltransferase, EC 2.3.1.-, 2.3.1.16, 2.3.1.174
   5 H+ + Acetyl-CoA + Succinyl-CoA -> CoA + 3-Oxoadipyl-CoA  (cytosol)
   Genes: Pseudomonas_A_stutzeri_MAG_01__testmultiplegenomes.RAST.CDS.3181 or Pseudomonas_A_stutzeri_MAG_01__testmultiplegenomes.RAST.CDS.240

3. S 3 hydroxyacyl CoA NAD plus oxidoreductase, EC 1.1.1.157, 1.1.1.35
   4 H+ + NAD+ + (3S)-3-Hydroxyadipyl-CoA <-> NADH + 3-Oxoadipyl-CoA  (cytosol)
   Genes: Pseudomonas_A_stutzeri_MAG_01__testmultiplegenomes.RAST.CDS.241 or Pseudomonas_A_stutzeri_MAG_01__testmultiplegenomes.RAST.CDS.2822 or Pseudomonas_A_stutzeri_MAG_01__testmultiplegenomes.RAST.CDS.2977 or Pseudomonas_A_stutzeri_MAG_01__testmultiplegenomes.RAST.CDS.681 or Pseudomonas_A_stutzeri_MAG_01__testmultiplegenomes.RAST.CDS.2928

4. L Phenylalanine 2 oxoglutarate aminotransferase, EC 2.6.1.1, 2.6.1.5, 2.6.1.57
   2-Oxoglutarate + L-Phenylalanine <-> L-Glutamate + Phenylpyruvate  (cytosol)
   Genes: Pseudomonas_A_stutzeri_MAG_01__testmultiplegenomes.RAST.CDS.1355 or Pseudomonas_A_stutzeri_MAG_01__testmultiplegenomes.RAST.CDS.1355 or (Pseudomonas_A_stutzeri_MAG_01__testmultiplegenomes.RAST.CDS.638 and Pseudomonas_A_stutzeri_MAG_01__testmultiplegenomes.RAST.CDS.114) or (Pseudomonas_A_stutzeri_MAG_01__testmultiplegenomes.RAST.CDS.1688 or Pseudomonas_A_stutzeri_MAG_01__testmultiplegenomes.RAST.CDS.3984)

5. Phenylpyruvate oxygen oxidoreductase hydroxylating decarboxylating, EC 1.13.11.27
   O2 + Phenylpyruvate -> CO2 + 2-Hydroxyphenylacetate  (cytosol)
   Genes: Pseudomonas_A_stutzeri_MAG_01__testmultiplegenomes.RAST.CDS.2345 or Pseudomonas_A_stutzeri_MAG_01__testmultiplegenomes.RAST.CDS.782 or Pseudomonas_A_stutzeri_MAG_01__testmultiplegenomes.RAST.CDS.366

6. L Phenylalanine tetrahydrobiopterin oxygen oxidoreductase 4 hydroxylating, EC 1.14.16.1
   O2 + L-Phenylalanine + Tetrahydrobiopterin -> H2O + L-Tyrosine + 6,7-Dihydrobiopterin  (cytosol)
   Genes: Pseudomonas_A_stutzeri_MAG_01__testmultiplegenomes.RAST.CDS.1686

7. 2 phenylacetamide amidohydrolase, EC 3.5.1.4
   H2O + H+ + 2 Phenylacetamide <-> Ammonium + Phenylacetic acid  (cytosol)
   Genes: Pseudomonas_A_stutzeri_MAG_01__testmultiplegenomes.RAST.CDS.1330 or Pseudomonas_A_stutzeri_MAG_01__testmultiplegenomes.RAST.CDS.4611